# Metabolic pathways - Paenibacillus lautus (part 2 of 8)
KEGG pathway plw01100
Organism: Paenibacillus lautus (Prokaryotes > Bacteria > Bacilli > Paenibacillus)
Genes are placed on KEGG's reference pathway by orthology. The organism may not use every step.

Methionine biosynthesis, aspartate => homoserine => methionine (module M00017, complete in this genome):
9) L-Homocysteine <=> L-Methionine. 5-Methyltetrahydrofolate + L-Homocysteine <=> Tetrahydrofolate + L-Methionine (R00946, EC 2.1.1.13). Catalysed by 5-methyltetrahydrofolate--homocysteine methyltransferase: metH (D5F53_17780); methionine synthase / methylenetetrahydrofolate reductase (NADH): D5F53_19950. Alternatively: 5-Methyltetrahydropteroyltri-L-glutamate + L-Homocysteine <=> Tetrahydropteroyltri-L-glutamate + L-Methionine (R04405, EC 2.1.1.14). Catalysed by 5-methyltetrahydropteroyltriglutamate--homocysteine methyltransferase: metE (D5F53_16540).

Cobalamin biosynthesis, cobyrinate a,c-diamide => cobalamin (module M00122, complete in this genome):
1) Cob(II)yrinate a,c diamide <=> Adenosyl cobyrinate a,c diamide. 2 ATP + 2 Cob(II)yrinate a,c diamide + [Reduced NADPH---hemoprotein reductase] <=> 2 Triphosphate + 2 Adenosyl cobyrinate a,c diamide + [Oxidized NADPH---hemoprotein reductase] (R12184, EC 2.5.1.17). Catalysed by cob(I)alamin adenosyltransferase: D5F53_04420.
2) Adenosyl cobyrinate a,c diamide <=> Adenosyl cobyrinate hexaamide. Adenosyl cobyrinate a,c diamide + 4 L-Glutamine + 4 ATP + 4 H2O <=> Adenosyl cobyrinate hexaamide + 4 L-Glutamate + 4 Orthophosphate + 4 ADP (R05225, EC 6.3.5.10). Catalysed by adenosylcobyric acid synthase: D5F53_19565.
3) Adenosyl cobyrinate hexaamide <=> Adenosyl cobinamide. ATP + Adenosyl cobyrinate hexaamide + (R)-1-Aminopropan-2-ol <=> ADP + Orthophosphate + Adenosyl cobinamide (R07302, EC 6.3.1.10). Catalysed by adenosylcobinamide-phosphate synthase: cobD (D5F53_04060).
4) Adenosyl cobinamide <=> Adenosyl cobinamide phosphate. Adenosyl cobinamide + ATP <=> Adenosyl cobinamide phosphate + ADP (R05221, EC 2.7.1.156). Catalysed by adenosylcobinamide kinase / adenosylcobinamide-phosphate guanylyltransferase: D5F53_04090. Alternatively: Adenosyl cobinamide + GTP <=> Adenosyl cobinamide phosphate + GDP (R06558, EC 2.7.1.156). Catalysed by adenosylcobinamide kinase / adenosylcobinamide-phosphate guanylyltransferase: D5F53_04090.
Alternative to steps 3-4: Adenosyl cobyrinate hexaamide <=> Adenosyl cobinamide phosphate. Adenosyl cobyrinate hexaamide + D-1-Aminopropan-2-ol O-phosphate + ATP <=> Adenosyl cobinamide phosphate + ADP + Orthophosphate (R06529, EC 6.3.1.10). Catalysed by adenosylcobinamide-phosphate synthase: cobD.
5) Adenosyl cobinamide phosphate <=> Adenosine-GDP-cobinamide. Adenosyl cobinamide phosphate + GTP <=> Adenosine-GDP-cobinamide + Diphosphate (R05222, EC 2.7.7.62). Catalysed by adenosylcobinamide kinase / adenosylcobinamide-phosphate guanylyltransferase: D5F53_04090.
6) New starting compound: Dimethylbenzimidazole <=> N1-(5-Phospho-alpha-D-ribosyl)-5,6-dimethylbenzimidazole. Nicotinate D-ribonucleotide + Dimethylbenzimidazole <=> Nicotinate + N1-(5-Phospho-alpha-D-ribosyl)-5,6-dimethylbenzimidazole + H+ (R04148, EC 2.4.2.21). Catalysed by nicotinate-nucleotide--dimethylbenzimidazole phosphoribosyltransferase: cobT (D5F53_04085).
7) N1-(5-Phospho-alpha-D-ribosyl)-5,6-dimethylbenzimidazole <=> alpha-Ribazole. N1-(5-Phospho-alpha-D-ribosyl)-5,6-dimethylbenzimidazole + H2O <=> alpha-Ribazole + Orthophosphate (R04594, EC 3.1.3.73). Catalysed by alpha-ribazole phosphatase: D5F53_04065.
8) Adenosine-GDP-cobinamide + alpha-Ribazole <=> Cobamide coenzyme. Cobamide coenzyme + GMP <=> Adenosine-GDP-cobinamide + alpha-Ribazole (R05223, EC 2.7.8.26). Catalysed by adenosylcobinamide-GDP ribazoletransferase: cobS (D5F53_04095).

C5 isoprenoid biosynthesis, non-mevalonate pathway (module M00096, complete in this genome):
1) D-Glyceraldehyde 3-phosphate + Pyruvate <=> 1-Deoxy-D-xylulose 5-phosphate. Pyruvate + D-Glyceraldehyde 3-phosphate <=> 1-Deoxy-D-xylulose 5-phosphate + CO2 (R05636, EC 2.2.1.7). Catalysed by 1-deoxy-D-xylulose-5-phosphate synthase: D5F53_19100.
2) 1-Deoxy-D-xylulose 5-phosphate <=> 2-C-Methyl-D-erythritol 4-phosphate. 2-C-Methyl-D-erythritol 4-phosphate + NADP+ <=> 1-Deoxy-D-xylulose 5-phosphate + NADPH + H+ (R05688, EC 1.1.1.267). Catalysed by 1-deoxy-D-xylulose-5-phosphate reductoisomerase: D5F53_09495.
3) 2-C-Methyl-D-erythritol 4-phosphate <=> 4-(Cytidine 5'-diphospho)-2-C-methyl-D-erythritol. 2-C-Methyl-D-erythritol 4-phosphate + CTP <=> 4-(Cytidine 5'-diphospho)-2-C-methyl-D-erythritol + Diphosphate (R05633, EC 2.7.7.60). Catalysed by 2-C-methyl-D-erythritol 4-phosphate cytidylyltransferase: ispD (D5F53_01015).
4) 4-(Cytidine 5'-diphospho)-2-C-methyl-D-erythritol <=> 2-Phospho-4-(cytidine 5'-diphospho)-2-C-methyl-D-erythritol. 4-(Cytidine 5'-diphospho)-2-C-methyl-D-erythritol + ATP <=> 2-Phospho-4-(cytidine 5'-diphospho)-2-C-methyl-D-erythritol + ADP (R05634, EC 2.7.1.148). Catalysed by 4-diphosphocytidyl-2-C-methyl-D-erythritol kinase: D5F53_29785.
5) 2-Phospho-4-(cytidine 5'-diphospho)-2-C-methyl-D-erythritol <=> 2-C-Methyl-D-erythritol 2,4-cyclodiphosphate. 2-Phospho-4-(cytidine 5'-diphospho)-2-C-methyl-D-erythritol <=> 2-C-Methyl-D-erythritol 2,4-cyclodiphosphate + CMP (R05637, EC 4.6.1.12). Catalysed by 2-C-methyl-D-erythritol 2,4-cyclodiphosphate synthase: D5F53_01020.
6) 2-C-Methyl-D-erythritol 2,4-cyclodiphosphate <=> 1-Hydroxy-2-methyl-2-butenyl 4-diphosphate. 2-C-Methyl-D-erythritol 2,4-cyclodiphosphate + 2 Reduced ferredoxin <=> 1-Hydroxy-2-methyl-2-butenyl 4-diphosphate + H2O + 2 Oxidized ferredoxin (R08689, EC 1.17.7.1). Catalysed by (E)-4-hydroxy-3-methylbut-2-enyl-diphosphate synthase: D5F53_22180. Alternatively: 1-Hydroxy-2-methyl-2-butenyl 4-diphosphate + H2O + Oxidized flavodoxin <=> 2-C-Methyl-D-erythritol 2,4-cyclodiphosphate + Reduced flavodoxin (R10859, EC 1.17.7.3). Catalysed by (E)-4-hydroxy-3-methylbut-2-enyl-diphosphate synthase: D5F53_22180.
7) 1-Hydroxy-2-methyl-2-butenyl 4-diphosphate <=> Isopentenyl diphosphate. 1-Hydroxy-2-methyl-2-butenyl 4-diphosphate + 2 Reduced ferredoxin + 2 H+ <=> Isopentenyl diphosphate + 2 Oxidized ferredoxin + H2O (R05884, EC 1.17.7.4). Catalysed by 4-hydroxy-3-methylbut-2-en-1-yl diphosphate reductase: D5F53_04535.
8) Isopentenyl diphosphate <=> Dimethylallyl diphosphate (R01123, EC 5.3.3.2). Catalysed by isopentenyl-diphosphate Delta-isomerase: D5F53_32130.

Heme biosynthesis, bacteria, glutamyl-tRNA => coproporphyrin III => heme (module M00926, complete in this genome):
1) L-Glutamyl-tRNA(Glu) <=> (S)-4-Amino-5-oxopentanoate. L-Glutamyl-tRNA(Glu) + NADPH + H+ <=> (S)-4-Amino-5-oxopentanoate + tRNA(Glu) + NADP+ (R04109, EC 1.2.1.70). Catalysed by glutamyl-tRNA reductase: D5F53_22140.
2) (S)-4-Amino-5-oxopentanoate <=> 5-Aminolevulinate. 5-Aminolevulinate <=> (S)-4-Amino-5-oxopentanoate (R02272, EC 5.4.3.8). Catalysed by glutamate-1-semialdehyde 2,1-aminomutase: hemL (D5F53_22110), D5F53_25190.
3) 5-Aminolevulinate <=> Porphobilinogen. 2 5-Aminolevulinate <=> Porphobilinogen + 2 H2O (R00036, EC 4.2.1.24). Catalysed by porphobilinogen synthase: D5F53_22115.
4) Porphobilinogen <=> Hydroxymethylbilane. 4 Porphobilinogen + H2O <=> Hydroxymethylbilane + 4 Ammonia (R00084, EC 2.5.1.61). Catalysed by hydroxymethylbilane synthase: D5F53_22125.
5) Hydroxymethylbilane <=> Uroporphyrinogen III. Hydroxymethylbilane <=> Uroporphyrinogen III + H2O (R03165, EC 4.2.1.75). Catalysed by uroporphyrinogen-III synthase: D5F53_31870; uroporphyrinogen III methyltransferase / synthase: cobA (D5F53_22120).
6) Uroporphyrinogen III <=> Coproporphyrinogen III. Uroporphyrinogen III <=> Coproporphyrinogen III + 4 CO2 (R03197, EC 4.1.1.37). Catalysed by uroporphyrinogen decarboxylase: hemE (D5F53_07065).
7) Coproporphyrinogen III <=> Coproporphyrin III. Coproporphyrinogen III + 3 Oxygen <=> Coproporphyrin III + 3 Hydrogen peroxide (R04178, EC 1.3.3.15). Catalysed by protoporphyrinogen/coproporphyrinogen III oxidase: D5F53_11080.
8) Coproporphyrin III <=> Fe-coproporphyrin III. Fe-coproporphyrin III + 2 H+ <=> Coproporphyrin III + Fe2+ (R11329, EC 4.99.1.9). Catalysed by protoporphyrin/coproporphyrin ferrochelatase: D5F53_07070.
9) Fe-coproporphyrin III <=> Heme. Fe-coproporphyrin III + 2 Hydrogen peroxide <=> Heme + 2 CO2 + 4 H2O (R11522, EC 1.3.98.5). Catalysed by hydrogen peroxide-dependent heme synthase: D5F53_02820.

Lysine biosynthesis, DAP aminotransferase pathway, aspartate => lysine (module M00527, complete in this genome):
1) L-Aspartate <=> 4-Phospho-L-aspartate. Reaction R00480 (D5F53_09600, D5F53_19200), as in step 1 of module M00017.
2) 4-Phospho-L-aspartate <=> L-Aspartate 4-semialdehyde. Reaction R02291 (asd), as in step 2 of module M00017.
3) L-Aspartate 4-semialdehyde <=> (2S,4S)-4-Hydroxy-2,3,4,5-tetrahydrodipicolinate. L-Aspartate 4-semialdehyde + Pyruvate <=> (2S,4S)-4-Hydroxy-2,3,4,5-tetrahydrodipicolinate + H2O (R10147, EC 4.3.3.7). Catalysed by 4-hydroxy-tetrahydrodipicolinate synthase: dapA (D5F53_09605), dapA (D5F53_11680), D5F53_12335, D5F53_13435, D5F53_13545.
4) (2S,4S)-4-Hydroxy-2,3,4,5-tetrahydrodipicolinate <=> 2,3,4,5-Tetrahydrodipicolinate. 2,3,4,5-Tetrahydrodipicolinate + NAD+ + H2O <=> (2S,4S)-4-Hydroxy-2,3,4,5-tetrahydrodipicolinate + NADH + H+ (R04198, EC 1.17.1.8). Catalysed by 4-hydroxy-tetrahydrodipicolinate reductase: D5F53_18500. Alternatively: 2,3,4,5-Tetrahydrodipicolinate + NADP+ + H2O <=> (2S,4S)-4-Hydroxy-2,3,4,5-tetrahydrodipicolinate + NADPH + H+ (R04199, EC 1.17.1.8). Catalysed by 4-hydroxy-tetrahydrodipicolinate reductase: D5F53_18500.
5) 2,3,4,5-Tetrahydrodipicolinate <=> LL-2,6-Diaminoheptanedioate. LL-2,6-Diaminoheptanedioate + 2-Oxoglutarate <=> 2,3,4,5-Tetrahydrodipicolinate + L-Glutamate + H2O (R07613, EC 2.6.1.83). Catalysed by LL-diaminopimelate aminotransferase: D5F53_20445.
6) LL-2,6-Diaminoheptanedioate <=> meso-2,6-Diaminoheptanedioate (R02735, EC 5.1.1.7). Catalysed by diaminopimelate epimerase: D5F53_19955.
7) meso-2,6-Diaminoheptanedioate <=> L-Lysine. meso-2,6-Diaminoheptanedioate <=> L-Lysine + CO2 (R00451, EC 4.1.1.20). Catalysed by diaminopimelate decarboxylase: lysA (D5F53_18910).

Riboflavin biosynthesis, plants and bacteria, GTP => riboflavin/FMN/FAD (module M00125, complete in this genome):
1) GTP <=> 2,5-Diamino-6-(5-phospho-D-ribosylamino)pyrimidin-4(3H)-one. GTP + 4 H2O <=> Formate + 2,5-Diamino-6-(5-phospho-D-ribosylamino)pyrimidin-4(3H)-one + 2 Orthophosphate (R00425, EC 3.5.4.25). Catalysed by 3,4-dihydroxy 2-butanone 4-phosphate synthase / GTP cyclohydrolase II: D5F53_18885.
2) 2,5-Diamino-6-(5-phospho-D-ribosylamino)pyrimidin-4(3H)-one <=> 5-Amino-6-(5'-phosphoribosylamino)uracil. 2,5-Diamino-6-(5-phospho-D-ribosylamino)pyrimidin-4(3H)-one + H2O <=> 5-Amino-6-(5'-phosphoribosylamino)uracil + Ammonia (R03459, EC 3.5.4.26). Catalysed by diaminohydroxyphosphoribosylaminopyrimidine deaminase / 5-amino-6-(5-phosphoribosylamino)uracil reductase: ribD (D5F53_18895).
3) 5-Amino-6-(5'-phosphoribosylamino)uracil <=> 5-Amino-6-(5'-phospho-D-ribitylamino)uracil. 5-Amino-6-(5'-phospho-D-ribitylamino)uracil + NADP+ <=> 5-Amino-6-(5'-phosphoribosylamino)uracil + NADPH + H+ (R03458, EC 1.1.1.193). Catalysed by diaminohydroxyphosphoribosylaminopyrimidine deaminase / 5-amino-6-(5-phosphoribosylamino)uracil reductase: ribD.
4) 5-Amino-6-(5'-phospho-D-ribitylamino)uracil <=> 5-Amino-6-(1-D-ribitylamino)uracil. Reaction R07280. No gene is listed for this step.
5) New starting compound: D-Ribulose 5-phosphate <=> L-3,4-Dihydroxybutan-2-one 4-phosphate. D-Ribulose 5-phosphate <=> L-3,4-Dihydroxybutan-2-one 4-phosphate + Formate (R07281, EC 4.1.99.12). Catalysed by 3,4-dihydroxy 2-butanone 4-phosphate synthase / GTP cyclohydrolase II: D5F53_18885.
6) 5-Amino-6-(1-D-ribitylamino)uracil + L-3,4-Dihydroxybutan-2-one 4-phosphate <=> 6,7-Dimethyl-8-(D-ribityl)lumazine. 5-Amino-6-(1-D-ribitylamino)uracil + L-3,4-Dihydroxybutan-2-one 4-phosphate <=> 6,7-Dimethyl-8-(D-ribityl)lumazine + 2 H2O + Orthophosphate (R04457, EC 2.5.1.78). Catalysed by 6,7-dimethyl-8-ribityllumazine synthase: D5F53_18880.
7) 6,7-Dimethyl-8-(D-ribityl)lumazine <=> Riboflavin. 2 6,7-Dimethyl-8-(D-ribityl)lumazine <=> Riboflavin + 5-Amino-6-(1-D-ribitylamino)uracil (R00066, EC 2.5.1.9). Catalysed by riboflavin synthase: ribE (D5F53_18890).
8) Riboflavin <=> FMN. ATP + Riboflavin <=> ADP + FMN (R00549, EC 2.7.1.26). Catalysed by riboflavin kinase / FMN adenylyltransferase: D5F53_09555.
9) FMN <=> FAD. ATP + FMN <=> Diphosphate + FAD (R00161, EC 2.7.7.2). Catalysed by riboflavin kinase / FMN adenylyltransferase: D5F53_09555.

Deoxyribonucleotide biosynthesis, ADP/GDP/CDP/UDP => dATP/dGTP/dCTP/dUTP (module M00053, complete in this genome):
1) ADP <=> dADP. dADP + Thioredoxin disulfide + H2O <=> Thioredoxin + ADP (R02017, EC 1.17.4.1). Catalysed by ribonucleoside-diphosphate reductase alpha chain: D5F53_07450, D5F53_26225; ribonucleoside-diphosphate reductase beta chain: D5F53_26230.
2) dADP <=> dATP. ATP + dADP <=> ADP + dATP (R01137, EC 2.7.4.6). Catalysed by nucleoside-diphosphate kinase: D5F53_18640.
3) New starting compound: GDP <=> dGDP. dGDP + Thioredoxin disulfide + H2O <=> GDP + Thioredoxin (R02019, EC 1.17.4.1). Catalysed by ribonucleoside-diphosphate reductase alpha chain: D5F53_07450, D5F53_26225; ribonucleoside-diphosphate reductase beta chain: D5F53_26230.
4) dGDP <=> dGTP. ATP + dGDP <=> ADP + dGTP (R01857, EC 2.7.4.6). Catalysed by nucleoside-diphosphate kinase: D5F53_18640.
5) New starting compound: CDP <=> dCDP. dCDP + Thioredoxin disulfide + H2O <=> Thioredoxin + CDP (R02024, EC 1.17.4.1). Catalysed by ribonucleoside-diphosphate reductase alpha chain: D5F53_07450, D5F53_26225; ribonucleoside-diphosphate reductase beta chain: D5F53_26230.
6) dCDP <=> dCTP. ATP + dCDP <=> ADP + dCTP (R02326, EC 2.7.4.6). Catalysed by nucleoside-diphosphate kinase: D5F53_18640.
7) New starting compound: UDP <=> dUDP. dUDP + Thioredoxin disulfide + H2O <=> Thioredoxin + UDP (R02018, EC 1.17.4.1). Catalysed by ribonucleoside-diphosphate reductase alpha chain: D5F53_07450, D5F53_26225; ribonucleoside-diphosphate reductase beta chain: D5F53_26230.
8) dUDP <=> dUTP. ATP + dUDP <=> ADP + dUTP (R02331, EC 2.7.4.6). Catalysed by nucleoside-diphosphate kinase: D5F53_18640.

PreQ1 biosynthesis, GTP => 7-Aminomethyl-7-deazaguanine (module M00988, complete in this genome):
1) GTP <=> Formamidopyrimidine nucleoside triphosphate. GTP + H2O <=> Formamidopyrimidine nucleoside triphosphate (R00428, EC 3.5.4.16). Catalysed by GTP cyclohydrolase IA: folE (D5F53_25305).
2) Formamidopyrimidine nucleoside triphosphate <=> 2,5-Diaminopyrimidine nucleoside triphosphate. Formamidopyrimidine nucleoside triphosphate + H2O <=> 2,5-Diaminopyrimidine nucleoside triphosphate + Formate (R05046, EC 3.5.4.16). Catalysed by GTP cyclohydrolase IA: folE.
3) 2,5-Diaminopyrimidine nucleoside triphosphate <=> 2,5-Diamino-6-(5'-triphosphoryl-3',4'-trihydroxy-2'-oxopentyl)-amino-4-oxopyrimidine (R05048, EC 3.5.4.16). Catalysed by GTP cyclohydrolase IA: folE.
4) 2,5-Diamino-6-(5'-triphosphoryl-3',4'-trihydroxy-2'-oxopentyl)-amino-4-oxopyrimidine <=> 7,8-Dihydroneopterin 3'-triphosphate. 7,8-Dihydroneopterin 3'-triphosphate + H2O <=> 2,5-Diamino-6-(5'-triphosphoryl-3',4'-trihydroxy-2'-oxopentyl)-amino-4-oxopyrimidine (R04639, EC 3.5.4.16). Catalysed by GTP cyclohydrolase IA: folE.
5) 7,8-Dihydroneopterin 3'-triphosphate <=> 6-Carboxy-5,6,7,8-tetrahydropterin. 7,8-Dihydroneopterin 3'-triphosphate + H2O <=> 6-Carboxy-5,6,7,8-tetrahydropterin + Acetaldehyde + Triphosphate (R09959, EC 4.1.2.50). Catalysed by 6-pyruvoyltetrahydropterin/6-carboxytetrahydropterin synthase: queD (D5F53_22535).
6) 6-Carboxy-5,6,7,8-tetrahydropterin <=> 7-Carboxy-7-carbaguanine. 6-Carboxy-5,6,7,8-tetrahydropterin <=> 7-Carboxy-7-carbaguanine + Ammonia (R10002, EC 4.3.99.3). Catalysed by 7-carboxy-7-deazaguanine synthase: queE (D5F53_22540).
7) 7-Carboxy-7-carbaguanine <=> 7-Cyano-7-carbaguanine. 2 ATP + Ammonia + 7-Carboxy-7-carbaguanine <=> 2 AMP + 2 Diphosphate + 7-Cyano-7-carbaguanine (R09978, EC 6.3.4.20). Catalysed by 7-cyano-7-deazaguanine synthase: queC (D5F53_22530).
8) 7-Cyano-7-carbaguanine <=> 7-Aminomethyl-7-carbaguanine. 7-Aminomethyl-7-carbaguanine + 2 NADP+ <=> 7-Cyano-7-carbaguanine + 2 NADPH + 2 H+ (R07605, EC 1.7.1.13). Catalysed by 7-cyano-7-deazaguanine reductase: queF (D5F53_22545).

Shikimate pathway, phosphoenolpyruvate + erythrose-4P => chorismate (module M00022, complete in this genome):
1) Phosphoenolpyruvate + D-Erythrose 4-phosphate <=> 2-Dehydro-3-deoxy-D-arabino-heptonate 7-phosphate. Phosphoenolpyruvate + D-Erythrose 4-phosphate + H2O <=> 2-Dehydro-3-deoxy-D-arabino-heptonate 7-phosphate + Orthophosphate (R01826, EC 2.5.1.54). Catalysed by 3-deoxy-7-phosphoheptulonate synthase: aroF (D5F53_04565); 3-deoxy-7-phosphoheptulonate synthase / chorismate mutase: aroF (D5F53_06350).
2) 2-Dehydro-3-deoxy-D-arabino-heptonate 7-phosphate <=> 3-Dehydroquinate. 2-Dehydro-3-deoxy-D-arabino-heptonate 7-phosphate <=> 3-Dehydroquinate + Orthophosphate (R03083, EC 4.2.3.4). Catalysed by 3-dehydroquinate synthase: D5F53_18625.
3) 3-Dehydroquinate <=> 3-Dehydroshikimate. 3-Dehydroquinate <=> 3-Dehydroshikimate + H2O (R03084, EC 4.2.1.10). Catalysed by 3-dehydroquinate dehydratase II: aroQ (D5F53_19215).
4) 3-Dehydroshikimate <=> Shikimate. Shikimate + NADP+ <=> 3-Dehydroshikimate + NADPH + H+ (R02413, EC 1.1.1.25). Catalysed by shikimate dehydrogenase: D5F53_21100.
5) Shikimate <=> Shikimate 3-phosphate. ATP + Shikimate <=> ADP + Shikimate 3-phosphate (R02412, EC 2.7.1.71). Catalysed by shikimate kinase: D5F53_20135.
6) Shikimate 3-phosphate <=> 5-O-(1-Carboxyvinyl)-3-phosphoshikimate. Phosphoenolpyruvate + Shikimate 3-phosphate <=> Orthophosphate + 5-O-(1-Carboxyvinyl)-3-phosphoshikimate (R03460, EC 2.5.1.19). Catalysed by 3-phosphoshikimate 1-carboxyvinyltransferase: aroA (D5F53_20125).
7) 5-O-(1-Carboxyvinyl)-3-phosphoshikimate <=> Chorismate. 5-O-(1-Carboxyvinyl)-3-phosphoshikimate <=> Chorismate + Orthophosphate (R01714, EC 4.2.3.5). Catalysed by chorismate synthase: D5F53_18630, D5F53_28510.

UDP-MurNAc biosynthesis, Fru-6P => UDP-MurNAc (module M00995, complete in this genome):
1) D-Fructose 6-phosphate <=> D-Glucosamine 6-phosphate. L-Glutamine + D-Fructose 6-phosphate <=> L-Glutamate + D-Glucosamine 6-phosphate (R00768, EC 2.6.1.16). Catalysed by glutamine---fructose-6-phosphate transaminase (isomerizing): glmS (D5F53_01480).
2) D-Glucosamine 6-phosphate <=> alpha-D-Glucosamine 1-phosphate. alpha-D-Glucosamine 1-phosphate <=> D-Glucosamine 6-phosphate (R02060, EC 5.4.2.10). Catalysed by phosphoglucosamine mutase: D5F53_01475.
3) alpha-D-Glucosamine 1-phosphate <=> N-Acetyl-alpha-D-glucosamine 1-phosphate. Acetyl-CoA + alpha-D-Glucosamine 1-phosphate <=> CoA + N-Acetyl-alpha-D-glucosamine 1-phosphate (R05332, EC 2.3.1.157). Catalysed by bifunctional UDP-N-acetylglucosamine pyrophosphorylase / glucosamine-1-phosphate N-acetyltransferase: glmU (D5F53_29770).
4) N-Acetyl-alpha-D-glucosamine 1-phosphate <=> UDP-N-acetyl-alpha-D-glucosamine. UTP + N-Acetyl-alpha-D-glucosamine 1-phosphate <=> Diphosphate + UDP-N-acetyl-alpha-D-glucosamine (R00416, EC 2.7.7.23). Catalysed by bifunctional UDP-N-acetylglucosamine pyrophosphorylase / glucosamine-1-phosphate N-acetyltransferase: glmU.
5) UDP-N-acetyl-alpha-D-glucosamine <=> UDP-N-acetyl-3-(1-carboxyvinyl)-D-glucosamine. Phosphoenolpyruvate + UDP-N-acetyl-alpha-D-glucosamine <=> UDP-N-acetyl-3-(1-carboxyvinyl)-D-glucosamine + Orthophosphate (R00660, EC 2.5.1.7). Catalysed by UDP-N-acetylglucosamine 1-carboxyvinyltransferase: murA (D5F53_00340), murA (D5F53_20550), D5F53_28985.
6) UDP-N-acetyl-3-(1-carboxyvinyl)-D-glucosamine <=> UDP-N-acetylmuramate. UDP-N-acetylmuramate + NAD+ <=> UDP-N-acetyl-3-(1-carboxyvinyl)-D-glucosamine + NADH + H+ (R03191, EC 1.3.1.98). Catalysed by UDP-N-acetylmuramate dehydrogenase: D5F53_10410, D5F53_20555. Alternatively: UDP-N-acetylmuramate + NADP+ <=> UDP-N-acetyl-3-(1-carboxyvinyl)-D-glucosamine + NADPH + H+ (R03192, EC 1.3.1.98). Catalysed by UDP-N-acetylmuramate dehydrogenase: D5F53_10410, D5F53_20555.

Pyrimidine deoxyribonucleotide biosynthesis, UDP => dTTP (module M00938, complete in this genome):
1) UDP <=> dUDP. Reaction R02018 (D5F53_07450, D5F53_26225, D5F53_26230), as in step 7 of module M00053.
2) dUDP <=> dUTP. Reaction R02331 (D5F53_18640), as in step 8 of module M00053.
3) dUTP <=> dUMP. dUTP + H2O <=> dUMP + Diphosphate (R02100, EC 3.6.1.23). Catalysed by dUTP diphosphatase: D5F53_09580.
4) dUMP <=> dTMP. dUMP + 5,10-Methylenetetrahydrofolate <=> Dihydrofolate + dTMP (R02101, EC 2.1.1.45). Catalysed by thymidylate synthase: D5F53_17615.
5) dTMP <=> dTDP. ATP + dTMP <=> ADP + dTDP (R02094, EC 2.7.4.9). Catalysed by dTMP kinase: D5F53_29870.
6) dTDP <=> dTTP. ATP + dTDP <=> ADP + dTTP (R02093, EC 2.7.4.6). Catalysed by nucleoside-diphosphate kinase: D5F53_18640.

Ornithine biosynthesis, glutamate => ornithine (module M00028, complete in this genome):
1) L-Glutamate <=> N-Acetyl-L-glutamate. Acetyl-CoA + L-Glutamate <=> CoA + N-Acetyl-L-glutamate (R00259, EC 2.3.1.1). Catalysed by amino-acid N-acetyltransferase: D5F53_20975; glutamate N-acetyltransferase / amino-acid N-acetyltransferase: argJ (D5F53_00610).
2) N-Acetyl-L-glutamate <=> N-Acetyl-L-glutamate 5-phosphate. ATP + N-Acetyl-L-glutamate <=> ADP + N-Acetyl-L-glutamate 5-phosphate (R02649, EC 2.7.2.8). Catalysed by acetylglutamate kinase: argB (D5F53_00615).
3) N-Acetyl-L-glutamate 5-phosphate <=> N-Acetyl-L-glutamate 5-semialdehyde. N-Acetyl-L-glutamate 5-semialdehyde + Orthophosphate + NADP+ <=> N-Acetyl-L-glutamate 5-phosphate + NADPH + H+ (R03443, EC 1.2.1.38). Catalysed by N-acetyl-gamma-glutamyl-phosphate reductase: D5F53_00605.
4) N-Acetyl-L-glutamate 5-semialdehyde <=> N-Acetylornithine. N-Acetylornithine + 2-Oxoglutarate <=> N-Acetyl-L-glutamate 5-semialdehyde + L-Glutamate (R02283, EC 2.6.1.11). Catalysed by acetylornithine/N-succinyldiaminopimelate aminotransferase: D5F53_00620.
5) N-Acetylornithine <=> L-Ornithine. N-Acetylornithine + L-Glutamate <=> L-Ornithine + N-Acetyl-L-glutamate (R02282, EC 2.3.1.35). Catalysed by glutamate N-acetyltransferase / amino-acid N-acetyltransferase: argJ.

Guanine ribonucleotide biosynthesis, IMP => GDP,GTP (module M00050, complete in this genome):
1) IMP <=> Xanthosine 5'-phosphate. IMP + NAD+ + H2O <=> Xanthosine 5'-phosphate + NADH + H+ (R01130, EC 1.1.1.205). Catalysed by IMP dehydrogenase: guaB (D5F53_29560).
2) Xanthosine 5'-phosphate <=> GMP. ATP + Xanthosine 5'-phosphate + Ammonia <=> AMP + Diphosphate + GMP (R01230, EC 6.3.5.2). Catalysed by GMP synthase (glutamine-hydrolysing): D5F53_25080. Alternatively: ATP + Xanthosine 5'-phosphate + L-Glutamine + H2O <=> AMP + Diphosphate + GMP + L-Glutamate (R01231, EC 6.3.5.2). Catalysed by GMP synthase (glutamine-hydrolysing): D5F53_25080.
3) GMP <=> GDP. ATP + GMP <=> ADP + GDP (R00332, EC 2.7.4.8). Catalysed by guanylate kinase: D5F53_19935.
4) GDP <=> GTP. ATP + GDP <=> ADP + GTP (R00330, EC 2.7.4.6). Catalysed by nucleoside-diphosphate kinase: D5F53_18640.

Pyrimidine ribonucleotide biosynthesis, UMP => UDP/UTP,CDP/CTP (module M00052, complete in this genome):
1) UMP <=> UDP. ATP + UMP <=> ADP + UDP (R00158, EC 2.7.4.22). Catalysed by uridylate kinase: D5F53_09475.
2) UDP <=> UTP. ATP + UDP <=> ADP + UTP (R00156, EC 2.7.4.6). Catalysed by nucleoside-diphosphate kinase: D5F53_18640.
3) UTP <=> CTP. ATP + UTP + Ammonia <=> ADP + Orthophosphate + CTP (R00571, EC 6.3.4.2). Catalysed by CTP synthase: D5F53_29000. Alternatively: ATP + UTP + L-Glutamine + H2O <=> ADP + Orthophosphate + CTP + L-Glutamate (R00573, EC 6.3.4.2). Catalysed by CTP synthase: D5F53_29000.
4) CTP <=> CDP. ATP + CDP <=> ADP + CTP (R00570, EC 2.7.4.6). Catalysed by nucleoside-diphosphate kinase: D5F53_18640.

Ectoine biosynthesis, aspartate => ectoine (module M00033, complete in this genome):
1) L-Aspartate <=> 4-Phospho-L-aspartate. Reaction R00480 (D5F53_09600, D5F53_19200), as in step 1 of module M00017.
2) 4-Phospho-L-aspartate <=> L-Aspartate 4-semialdehyde. Reaction R02291 (asd), as in step 2 of module M00017.
3) L-Aspartate 4-semialdehyde <=> L-2,4-Diaminobutanoate. L-Glutamate + L-Aspartate 4-semialdehyde <=> 2-Oxoglutarate + L-2,4-Diaminobutanoate (R06977, EC 2.6.1.76). Catalysed by diaminobutyrate-2-oxoglutarate transaminase: ectB (D5F53_01660).
4) L-2,4-Diaminobutanoate <=> N(gamma)-Acetyldiaminobutyrate. L-2,4-Diaminobutanoate + Acetyl-CoA <=> N(gamma)-Acetyldiaminobutyrate + CoA (R06978, EC 2.3.1.178). Catalysed by L-2,4-diaminobutyric acid acetyltransferase: ectA (D5F53_01655).
5) N(gamma)-Acetyldiaminobutyrate <=> Ectoine. N(gamma)-Acetyldiaminobutyrate <=> H2O + Ectoine (R06979, EC 4.2.1.108). Catalysed by L-ectoine synthase: D5F53_01665.

Pentose phosphate pathway, oxidative phase, glucose-6P => ribulose-5P (module M00006, complete in this genome):
1) beta-D-Glucose 6-phosphate <=> D-Glucono-1,5-lactone 6-phosphate. beta-D-Glucose 6-phosphate + NADP+ <=> D-Glucono-1,5-lactone 6-phosphate + NADPH + H+ (R02736, EC 1.1.1.363, 1.1.1.49). Catalysed by glucose-6-phosphate 1-dehydrogenase: D5F53_02535. Alternatively: beta-D-Glucose 6-phosphate + NAD+ <=> D-Glucono-1,5-lactone 6-phosphate + NADH + H+ (R10907, EC 1.1.1.363). Catalysed by glucose-6-phosphate 1-dehydrogenase: D5F53_02535.
2) D-Glucono-1,5-lactone 6-phosphate <=> 6-Phospho-D-gluconate. D-Glucono-1,5-lactone 6-phosphate + H2O <=> 6-Phospho-D-gluconate (R02035, EC 3.1.1.31). Catalysed by 6-phosphogluconolactonase: D5F53_10180, D5F53_26335.
3) 6-Phospho-D-gluconate <=> D-Ribulose 5-phosphate. 6-Phospho-D-gluconate + NADP+ <=> D-Ribulose 5-phosphate + CO2 + NADPH + H+ (R01528, EC 1.1.1.44). Catalysed by 6-phosphogluconate dehydrogenase: D5F53_20145, gnd (D5F53_29975). Alternatively: 6-Phospho-D-gluconate + NAD+ <=> D-Ribulose 5-phosphate + CO2 + NADH + H+ (R10221, EC 1.1.1.343). Catalysed by 6-phosphogluconate dehydrogenase: D5F53_20145, gnd.

NAD biosynthesis, aspartate => quinolinate => NAD (module M00115, complete in this genome):
1) L-Aspartate <=> Iminoaspartate. L-Aspartate + Oxygen <=> Iminoaspartate + Hydrogen peroxide (R00481, EC 1.4.3.16). Catalysed by L-aspartate oxidase: nadB (D5F53_29655).
2) Iminoaspartate <=> Quinolinate. Quinolinate + 2 H2O + Orthophosphate <=> Iminoaspartate + Glycerone phosphate (R04292, EC 2.5.1.72). Catalysed by quinolinate synthase: nadA (D5F53_29660).
3) Quinolinate <=> Nicotinate D-ribonucleotide. Nicotinate D-ribonucleotide + Diphosphate + CO2 <=> Quinolinate + 5-Phospho-alpha-D-ribose 1-diphosphate (R03348, EC 2.4.2.19). Catalysed by nicotinate-nucleotide pyrophosphorylase (carboxylating): nadC (D5F53_29650).
4) Nicotinate D-ribonucleotide <=> Deamino-NAD+. ATP + Nicotinate D-ribonucleotide <=> Diphosphate + Deamino-NAD+ (R03005, EC 2.7.7.1, 2.7.7.18). Catalysed by nicotinate-nucleotide adenylyltransferase: D5F53_21090; HTH-type transcriptional regulator, transcriptional repressor of NAD biosynthesis genes: D5F53_30355.
5) Deamino-NAD+ <=> NAD+. ATP + Deamino-NAD+ + Ammonia <=> AMP + Diphosphate + NAD+ (R00189, EC 6.3.1.5). Catalysed by NAD+ synthase: D5F53_25380.

Pantothenate biosynthesis, valine/L-aspartate => pantothenate (module M00119, complete in this genome):
1) L-Valine <=> 3-Methyl-2-oxobutanoic acid. Reaction R01214 (ilvE, D5F53_31250), as in step 5 of module M00019.
2) 3-Methyl-2-oxobutanoic acid <=> 2-Dehydropantoate. 5,10-Methylenetetrahydrofolate + 3-Methyl-2-oxobutanoic acid + H2O <=> Tetrahydrofolate + 2-Dehydropantoate (R01226, EC 2.1.2.11). Catalysed by 3-methyl-2-oxobutanoate hydroxymethyltransferase: panB (D5F53_18470).
3) 2-Dehydropantoate <=> (R)-Pantoate. (R)-Pantoate + NADP+ <=> 2-Dehydropantoate + NADPH + H+ (R02472, EC 1.1.1.169). Catalysed by 2-dehydropantoate 2-reductase: D5F53_20655.
4) New starting compound: L-Aspartate <=> beta-Alanine. L-Aspartate <=> beta-Alanine + CO2 (R00489, EC 4.1.1.11). Catalysed by aspartate 1-decarboxylase: D5F53_18460.
5) (R)-Pantoate + beta-Alanine <=> Pantothenate. ATP + (R)-Pantoate + beta-Alanine <=> AMP + Diphosphate + Pantothenate (R02473, EC 6.3.2.1). Catalysed by pantoate--beta-alanine ligase: D5F53_18465.

Coenzyme A biosynthesis, pantothenate => CoA (module M00120, complete in this genome):
1) Pantothenate <=> D-4'-Phosphopantothenate. ATP + Pantothenate <=> ADP + D-4'-Phosphopantothenate (R03018, EC 2.7.1.33). Catalysed by type III pantothenate kinase: D5F53_29645.
2) D-4'-Phosphopantothenate <=> (R)-4'-Phosphopantothenoyl-L-cysteine. CTP + D-4'-Phosphopantothenate + L-Cysteine <=> CMP + Diphosphate + (R)-4'-Phosphopantothenoyl-L-cysteine (R04231, EC 6.3.2.5). Catalysed by phosphopantothenoylcysteine decarboxylase / phosphopantothenate---cysteine ligase: coaBC (D5F53_19925).
3) (R)-4'-Phosphopantothenoyl-L-cysteine <=> Pantetheine 4'-phosphate. (R)-4'-Phosphopantothenoyl-L-cysteine <=> Pantetheine 4'-phosphate + CO2 (R03269, EC 4.1.1.36). Catalysed by phosphopantothenoylcysteine decarboxylase / phosphopantothenate---cysteine ligase: coaBC.
4) Pantetheine 4'-phosphate <=> Dephospho-CoA. ATP + Pantetheine 4'-phosphate <=> Diphosphate + Dephospho-CoA (R03035, EC 2.7.7.3). Catalysed by pantetheine-phosphate adenylyltransferase: D5F53_08990.
5) Dephospho-CoA <=> CoA. ATP + Dephospho-CoA <=> ADP + CoA (R00130, EC 2.7.1.24). Catalysed by dephospho-CoA kinase: D5F53_05365.

Galacturonate degradation, bacteria, galacturonate => pyruvate + glyceraldehyde-3P (module M00631, complete in this genome):
1) D-Galacturonate <=> D-Tagaturonate (R01983, EC 5.3.1.12). Catalysed by glucuronate isomerase: D5F53_09635, D5F53_31295.
2) D-Tagaturonate <=> D-Altronate. D-Altronate + NAD+ <=> D-Tagaturonate + NADH + H+ (R02555, EC 1.1.1.58). Catalysed by tagaturonate reductase: D5F53_09640.
3) D-Altronate <=> 2-Dehydro-3-deoxy-D-gluconate. D-Altronate <=> 2-Dehydro-3-deoxy-D-gluconate + H2O (R01540, EC 4.2.1.7). Catalysed by altronate hydrolase: D5F53_09645.
4) 2-Dehydro-3-deoxy-D-gluconate <=> 2-Dehydro-3-deoxy-6-phospho-D-gluconate. ATP + 2-Dehydro-3-deoxy-D-gluconate <=> ADP + 2-Dehydro-3-deoxy-6-phospho-D-gluconate (R01541, EC 2.7.1.45). Catalysed by 2-dehydro-3-deoxygluconokinase: D5F53_00955, D5F53_04740.
